Phosphatidylethanolamine Biosynthesis PE(20:2(11Z,14Z)/20:1(11Z)) (SMP0015474, PW016346)

Organism: Homo sapiens
Category: Metabolic

Reactions and transport:
1. PC(20:2(11Z,14Z)/20:1(11Z)) + L-Serine => PS(20:2(11Z,14Z)/20:1(11Z)) + Choline; catalysed by Phosphatidylserine synthase 1 (PTDSS1); EC 2.7.8.-
2. PS(20:2(11Z,14Z)/20:1(11Z)) => PE(20:2(11Z,14Z)/20:1(11Z)) + Carbon dioxide; catalysed by Phosphatidylserine decarboxylase proenzyme (PISD)
3. Ethanolamine + Adenosine triphosphate => Adenosine diphosphate + Hydrogen Ion + O-Phosphoethanolamine; catalysed by Choline kinase alpha (CHKA); EC 2.7.1.82
4. Cytidine triphosphate + O-Phosphoethanolamine => CDP-Ethanolamine + Pyrophosphate; catalysed by Ethanolamine-phosphate cytidylyltransferase (PCYT2); EC 2.7.7.14
5. DG(20:2(11Z,14Z)/20:1(11Z)/0:0) + CDP-Ethanolamine => Cytidine monophosphate + PE(20:2(11Z,14Z)/20:1(11Z)); catalysed by Choline/ethanolaminephosphotransferase 1 (CEPT1)

Linked pathways:
Phosphatidylcholine Biosynthesis via PC(20:2(11Z,14Z)/20:1(11Z))

Proteins:
Phosphatidylserine synthase 1 (PTDSS1, P48651); Phosphatidylserine decarboxylase proenzyme (PISD, Q9UG56); Ethanolamine-phosphate cytidylyltransferase (PCYT2, Q99447); Choline/ethanolaminephosphotransferase 1 (CEPT1, Q9Y6K0); Choline kinase alpha (CHKA, P35790)

Metabolites:
Adenosine diphosphate; Adenosine triphosphate; CDP-Ethanolamine; Carbon dioxide; Choline; Cytidine monophosphate; Cytidine triphosphate; DG(20:2(11Z,14Z)/20:1(11Z)/0:0); Ethanolamine; Hydrogen Ion; L-Serine; O-Phosphoethanolamine; PC(20:2(11Z,14Z)/20:1(11Z)); PE(20:2(11Z,14Z)/20:1(11Z)); PS(20:2(11Z,14Z)/20:1(11Z)); Pyrophosphate

Summary:
Phosphatidylethanolamines (PE) are a class of phospholipids that incorporate a phosphoric acid headgroup into a diacylglycerol backbone. They are the second most abundant phospholipid in eukaryotic cell membranes, and contrary to phosphatidylcholine, it is concentrated with phosphatidylserine in the cell membrane's inner leaflet. In Homo sapiens, there exist two phosphatidylethanolamine biosynthesis pathways. In the visualization, all enzymes that are dark green in colour are membrane-localized. The first pathway synthesizes phosphatidylethanolamine from ethanolamine via the Kennedy pathway. First, the cytosol-localized enzyme choline/ethanolamine kinase catalyzes the conversion of choline into phosphocholine. Second, choline-phosphate cytidylyltransferase, localized to the endoplasmic reticulum membrane, catalyzes the conversion of phosphocholine to CDP-choline. Last, choline/ethanolaminephosphotransferase catalyzes phosphatidylcholine biosynthesis from CDP-choline. It requires either magnesium or manganese ions as cofactors. Phosphatidylethanolamine is also synthesized from phosphatidylserine at the mitochondrial inner membrane by phosphatidylserine decarboxylase. Phosphatidylserine, itself, is synthesized using a base-exchange reaction with phosphatidylcholine. This reaction is catalyzed by phosphatidylserine synthase which is located in the endoplasmic reticulum membrane.

References:
PMID 22791820, PMID 10893425, PMID 19915674, PMID 1618328, PMID 16554811, PMID 15489334, PMID 9083101, PMID 14702039